One subsystem of TRUNC_070 (petemeng/metagenomics-best-practices), a genome-scale metabolic model of an organism or community that the file does not name: 7 reactions and 2 genes.

1. 4-hydroxybenzaldehyde:NAD+ oxidoreductase, EC 1.2.1.28
   H2O + NAD + p-Hydroxybenzaldehyde ⇌ 2 H+ + NADH + 4-Hydroxybenzoate  (cytosol)
   Genes: TRUNC_070__k141_48685_4
   KEGG R01293; MetaNetX MNXR105209

2. Benzaldehyde:NAD+ oxidoreductase, EC 1.2.1.28
   H2O + NAD + Benzaldehyde ⇌ 2 H+ + NADH + Benzoate  (cytosol)
   Genes: TRUNC_070__k141_48685_4
   KEGG R01419, R01486; MetaNetX MNXR96365

3. D-4-Hydroxyphenylglycine:2-oxoglutarate aminotransferase, EC 2.6.1.72
   2-Oxoglutarate + D-4-Hydroxyphenylglycine ⇌ L-Glutamate + 4-Hydroxybenzoylformate  (cytosol)
   Genes: TRUNC_070__k141_50134_100
   KEGG R04234; MetaNetX MNXR108749

4. p-Methylbenzaldehyde:NADP+ oxidoreductase, EC 1.2.1.28
   H2O + NADP + p-Tolualdehyde ⇌ 2 H+ + NADPH + Toluate  (cytosol)
   KEGG R05289; MetaNetX MNXR109459

5. rxn03934, EC 1.2.1.28
   H2O + NADP + o-Tolualdehyde ⇌ 2 H+ + NADPH + o-Toluate  (cytosol)
   KEGG R05663; MetaNetX MNXR109745

6. rxn03935, EC 1.2.1.28
   H2O + NADP + m-Tolualdehyde ⇌ 2 H+ + NADPH + m-toluate  (cytosol)
   KEGG R05664; MetaNetX MNXR109746

7. 3-hydroxybenzaldehyde:NAD+ oxidoreductase, EC 1.2.1.28
   H2O + NAD + 3-Hydroxybenzaldehyde ⇌ 2 H+ + NADH + 3-Hydroxybenzoate  (cytosol)
   Genes: TRUNC_070__k141_48685_4
   KEGG R07667; MetaNetX MNXR111262

Genes: TRUNC_070__k141_48685_4, TRUNC_070__k141_50134_100

Subsystem: D-phenylglycine degradation